Peptidoglycan biosynthesis in Novosphingobium aromaticivorans (strain DSM 12444)
Subsystem of Path2Models BMID000000140503, a genome-scale metabolic model of Novosphingobium aromaticivorans (strain DSM 12444). It holds 14 reactions and 22 genes.
The model assigns no subsystems; reactions are grouped by the KEGG pathway of their KEGG reaction, so a group may be only a fragment of its pathway. Arrows are two-way because the pipeline did not curate directions.

1. UDP-N-acetylmuramoyl-L-alanyl-D-glutamyl-meso-2,6-diaminoheptanedioate:D-alanyl-D-alanine ligase(ADP-forming), EC 6.3.2.10, 6.3.2.15
   H(+) + UDP-N-acetylmuramoyl-L-alanyl-D-glutamyl-6-carboxy-L-lysyl-D-alanyl-D-alanine + ADP + phosphate ⇌ UDP-N-acetylmuramoyl-L-alanyl-D-gamma-glutamyl-meso-2,6-diaminoheptanedioate(4-) + ATP + D-alanyl-D-alanine  (intracellular)
   Genes: Saro_1129 or MetaCyc_GHBU_1143_MONOMER

2. D-alanine:D-alanine ligase (ADP-forming), EC 6.3.2.4
   H(+) + D-alanyl-D-alanine + ADP + phosphate ⇌ 2 D-alanine zwitterion + ATP  (intracellular)
   Genes: Saro_1136 or MetaCyc_GHBU_1150_MONOMER

3. UDP-N-acetylmuramoyl-L-alanyl-D-glutamyl-L-lysine:alanyl-D-alanine ligase (ADP-forming), EC 6.3.2.10
   H(+) + ADP + UDP-N-acetyl-alpha-D-muramoyl-L-alanyl-gamma-D-glutamyl-L-lysyl-D-alanyl-D-alanine + phosphate ⇌ ATP + D-alanyl-D-alanine + UDP-N-acetylmuramoyl-L-alanyl-D-gamma-glutamyl-L-lysine(3-)  (intracellular)
   Genes: Saro_1129

4. UDP-N-acetylmuramoyl-L-alanyl-D-glutamate:(L)-meso-2,6-diaminoheptanedioate gamma-ligase (ADP-forming), EC 6.3.2.13
   H(+) + UDP-N-acetylmuramoyl-L-alanyl-D-gamma-glutamyl-meso-2,6-diaminoheptanedioate(4-) + ADP + phosphate ⇌ ATP + meso-2,6-diaminopimelic acid dizwitterion + UDP-N-acetylmuramoyl-L-alanyl-D-glutamate(4-)  (intracellular)
   Genes: Saro_1128 or MetaCyc_GHBU_1142_MONOMER

5. UDP-N-acetylmuramoyl-L-alanine:D-glutamate ligase(ADP-forming), EC 6.3.2.9
   H(+) + ADP + phosphate + UDP-N-acetylmuramoyl-L-alanyl-D-glutamate(4-) ⇌ UDP-N-acetylmuramoyl-L-alaninate(3-) + ATP + D-glutamate  (intracellular)
   Genes: Saro_1131 or MetaCyc_GHBU_1145_MONOMER

6. UDP-N-acetylmuramate:L-alanine ligase (ADP-forming), EC 6.3.2.8
   H(+) + UDP-N-acetylmuramoyl-L-alaninate(3-) + ADP + phosphate ⇌ ATP + L-alanine zwitterion + UDP-N-acetyl-alpha-D-muramate  (intracellular)
   Genes: Saro_1134 or Saro_1425 or MetaCyc_GHBU_1148_MONOMER or MetaCyc_GHBU_1448_MONOMER

7. UDP-N-acetylmuramate:NADP+ oxidoreductase, EC 1.1.1.158
   H(+) + NADH(2-) + UDP-N-acetyl-3-O-(1-carboxylatovinyl)-alpha-D-glucosamine ⇌ UDP-N-acetyl-alpha-D-muramate + NAD(+)  (intracellular)
   Genes: Saro_1135

8. UDP-N-acetylmuramate:NADP+ oxidoreductase, EC 1.1.1.158
   H(+) + UDP-N-acetyl-3-O-(1-carboxylatovinyl)-alpha-D-glucosamine + NADPH ⇌ NADP(+) + UDP-N-acetyl-alpha-D-muramate  (intracellular)
   Genes: Saro_1135 or MetaCyc_GHBU_1149_MONOMER

9. undecaprenyl-diphosphate phosphohydrolase, EC 3.6.1.27
   H2O + Undecaprenyl diphosphate ⇌ H(+) + ditrans,octacis-undecaprenyl phosphate + phosphate  (intracellular)
   Genes: Saro_3184 or MetaCyc_GHBU_3256_MONOMER

10. UDPMurAc(oyl-L-Ala-D-gamma-Glu-L-Lys-D-Ala-D-Ala):undecaprenyl-phosphate phospho-N-acetylmuramoyl-pentapeptide-transferase, EC 2.7.8.13
   undecaprenyldiphosphonato-N-acetylmuramoyl-L-alanyl-D-gamma-glutamyl-L-lysyl-D-alanyl-D-alanine + UMP(2-) ⇌ UDP-N-acetyl-alpha-D-muramoyl-L-alanyl-gamma-D-glutamyl-L-lysyl-D-alanyl-D-alanine + ditrans,octacis-undecaprenyl phosphate  (intracellular)
   Genes: Saro_1130

11. UDP-N-acetylmuramoyl-L-alanyl-gamma-D-glutamyl-meso-2,6-diaminopimeloyl-D-alanyl-D-alanine:undecaprenyl-phosphate phospho-N-acetylmuramoyl-pentapeptide-transferase, EC 2.7.8.13
   UDP-N-acetylmuramoyl-L-alanyl-D-glutamyl-6-carboxy-L-lysyl-D-alanyl-D-alanine + ditrans,octacis-undecaprenyl phosphate ⇌ N-acetylmuramoyl-L-alanyl-D-glutamyl-meso-2,6-diaminopimelyl-D-alanyl-D-alanine-diphosphoundecaprenol + UMP(2-)  (intracellular)
   Genes: Saro_1130 or MetaCyc_GHBU_1144_MONOMER

12. UDP-N-acetyl-D-glucosamine:undecaprenyl-diphospho-N-acetylmuramoyl-L-alanyl-gamma-D-glutamyl-meso-2,6-diaminopimeloyl-D-alanyl-D-alanine 4-beta-N-acetylglucosaminlytransferase, EC 2.4.1.227
   H(+) + N-acetylmuramoyl-L-alanyl-D-glutamyl-meso-2,6-diaminopimelyl-D-alanyl-D-alanine-diphosphoundecaprenyl-N-acetylglucosamine + UDP ⇌ N-acetylmuramoyl-L-alanyl-D-glutamyl-meso-2,6-diaminopimelyl-D-alanyl-D-alanine-diphosphoundecaprenol + UDP-N-acetyl-alpha-D-glucosamine(2-)  (intracellular)
   Genes: Saro_1133 or MetaCyc_GHBU_1147_MONOMER

13. Phosphoenolpyruvate:UDP-N-acetyl-D-glucosamine 1-carboxyvinyl-transferase, EC 2.5.1.7
   UDP-N-acetyl-alpha-D-glucosamine(2-) + phosphoenolpyruvate ⇌ UDP-N-acetyl-3-O-(1-carboxylatovinyl)-alpha-D-glucosamine + phosphate  (intracellular)
   Genes: Saro_0449 or MetaCyc_GHBU_454_MONOMER

14. UDP-N-acetyl-D-glucosamine:N-acetyl-alpha-D-muramyl(oyl-L-Ala-gamma-D-Glu-L-Lys-D-Ala-D-Ala)-diphosphoundecaprenol 4-beta-N-acetylglucosaminlytransferase, EC 2.4.1.227
   H(+) + undecaprenyldiphosphonato-N-acetyl-(N-acetylglucosaminyl)muramoyl-L-alanyl-gamma-D-glutamyl-L-lysyl-D-alanyl-D-alanine + UDP ⇌ undecaprenyldiphosphonato-N-acetylmuramoyl-L-alanyl-D-gamma-glutamyl-L-lysyl-D-alanyl-D-alanine + UDP-N-acetyl-alpha-D-glucosamine(2-)  (intracellular)
   Genes: Saro_1133 or MetaCyc_GHBU_1147_MONOMER

Genes: Saro_1129, MetaCyc_GHBU_1143_MONOMER, Saro_1128, MetaCyc_GHBU_1142_MONOMER, Saro_1134, Saro_1425, MetaCyc_GHBU_1148_MONOMER, MetaCyc_GHBU_1448_MONOMER, Saro_1131, MetaCyc_GHBU_1145_MONOMER, Saro_1136, MetaCyc_GHBU_1150_MONOMER, Saro_0449, MetaCyc_GHBU_454_MONOMER, Saro_1135, MetaCyc_GHBU_1149_MONOMER, Saro_3184, MetaCyc_GHBU_3256_MONOMER, Saro_1133, MetaCyc_GHBU_1147_MONOMER, Saro_1130, MetaCyc_GHBU_1144_MONOMER